A KEGG organism pathway
Organism: Burkholderia sp. CCGE1003 (Prokaryotes > Bacteria > Betaproteobacteria > Burkholderia)
Projected from a reference pathway through KEGG orthologs, so not all of it need apply to this organism.

Reaction sequence 1:
Step 1: ADP => dADP. dADP + Thioredoxin disulfide + H2O <=> Thioredoxin + ADP (R02017, EC 1.17.4.1). Catalysed by ribonucleoside-diphosphate reductase alpha chain: BC1003_3022, BC1003_5753; ribonucleoside-diphosphate reductase beta chain: BC1003_3021.
Step 2: dADP <=> dATP. ATP + dADP <=> ADP + dATP (R01137, EC 2.7.4.6). Catalysed by nucleoside-diphosphate kinase: BC1003_1201.
Step 3: New starting compound: GDP => dGDP. dGDP + Thioredoxin disulfide + H2O <=> GDP + Thioredoxin (R02019, EC 1.17.4.1). Catalysed by ribonucleoside-diphosphate reductase alpha chain: BC1003_3022, BC1003_5753; ribonucleoside-diphosphate reductase beta chain: BC1003_3021.
Step 4: dGDP <=> dGTP. ATP + dGDP <=> ADP + dGTP (R01857, EC 2.7.4.6). Catalysed by nucleoside-diphosphate kinase: BC1003_1201.
Step 5: New starting compound: CDP => dCDP. dCDP + Thioredoxin disulfide + H2O <=> Thioredoxin + CDP (R02024, EC 1.17.4.1). Catalysed by ribonucleoside-diphosphate reductase alpha chain: BC1003_3022, BC1003_5753; ribonucleoside-diphosphate reductase beta chain: BC1003_3021.
Step 6: dCDP <=> dCTP. ATP + dCDP <=> ADP + dCTP (R02326, EC 2.7.4.6). Catalysed by nucleoside-diphosphate kinase: BC1003_1201.
Step 7: New starting compound: UDP <=> dUDP. dUDP + Thioredoxin disulfide + H2O <=> Thioredoxin + UDP (R02018, EC 1.17.4.1). Catalysed by ribonucleoside-diphosphate reductase alpha chain: BC1003_3022, BC1003_5753; ribonucleoside-diphosphate reductase beta chain: BC1003_3021.
Step 8: dUDP <=> dUTP. ATP + dUDP <=> ADP + dUTP (R02331, EC 2.7.4.6). Catalysed by nucleoside-diphosphate kinase: BC1003_1201.

Reaction sequence 2:
Step 1: UDP <=> dUDP. Reaction R02018 (BC1003_3022, BC1003_5753, BC1003_3021), as in step 7 of reaction sequence 1.
Step 2: dUDP <=> dUTP. Reaction R02331 (BC1003_1201), as in step 8 of reaction sequence 1.
Step 3: dUTP => dUMP. dUTP + H2O <=> dUMP + Diphosphate (R02100, EC 3.6.1.23). Catalysed by dUTP diphosphatase: BC1003_2747.
Step 4: dUMP => dTMP. dUMP + 5,10-Methylenetetrahydrofolate <=> Dihydrofolate + dTMP (R02101, EC 2.1.1.45). Catalysed by thymidylate synthase: BC1003_2560.
Step 5: dTMP => dTDP. ATP + dTMP <=> ADP + dTDP (R02094, EC 2.7.4.9). Catalysed by dTMP kinase: BC1003_1653.
Step 6: dTDP <=> dTTP. ATP + dTDP <=> ADP + dTTP (R02093, EC 2.7.4.6). Catalysed by nucleoside-diphosphate kinase: BC1003_1201.

Reaction sequence 3:
Step 1: IMP => Xanthosine 5'-phosphate. IMP + NAD+ + H2O <=> Xanthosine 5'-phosphate + NADH + H+ (R01130, EC 1.1.1.205). Catalysed by IMP dehydrogenase: BC1003_1312.
Step 2: Xanthosine 5'-phosphate => GMP. ATP + Xanthosine 5'-phosphate + Ammonia <=> AMP + Diphosphate + GMP (R01230, EC 6.3.5.2). Catalysed by GMP synthase (glutamine-hydrolysing): BC1003_1314, BC1003_3480. Alternatively: ATP + Xanthosine 5'-phosphate + L-Glutamine + H2O <=> AMP + Diphosphate + GMP + L-Glutamate (R01231, EC 6.3.5.2). Catalysed by GMP synthase (glutamine-hydrolysing): BC1003_1314, BC1003_3480.
Step 3: GMP <=> GDP. ATP + GMP <=> ADP + GDP (R00332, EC 2.7.4.8). Catalysed by guanylate kinase: BC1003_2678.
Step 4: GDP <=> GTP. ATP + GDP <=> ADP + GTP (R00330, EC 2.7.4.6). Catalysed by nucleoside-diphosphate kinase: BC1003_1201.

Reaction sequence 4:
Step 1: UMP <=> UDP. ATP + UMP <=> ADP + UDP (R00158, EC 2.7.4.22). Catalysed by uridylate kinase: BC1003_1290.
Step 2: UDP <=> UTP. ATP + UDP <=> ADP + UTP (R00156, EC 2.7.4.6). Catalysed by nucleoside-diphosphate kinase: BC1003_1201.
Step 3: UTP => CTP. ATP + UTP + Ammonia <=> ADP + Orthophosphate + CTP (R00571, EC 6.3.4.2). Catalysed by CTP synthase: BC1003_1183. Alternatively: ATP + UTP + L-Glutamine + H2O <=> ADP + Orthophosphate + CTP + L-Glutamate (R00573, EC 6.3.4.2). Catalysed by CTP synthase: BC1003_1183.
Step 4: CTP <=> CDP. ATP + CDP <=> ADP + CTP (R00570, EC 2.7.4.6). Catalysed by nucleoside-diphosphate kinase: BC1003_1201.

Reaction sequence 5 (genes listed for only part of it):
Step 1: AMP => IMP. Reaction R00181. No gene is listed for this step.
Step 2: IMP => Inosine. IMP + H2O <=> Inosine + Orthophosphate (R01126, EC 3.1.3.5). Catalysed by 5'-nucleotidase: BC1003_0364; 5'/3'-nucleotidase: BC1003_1547.
Step 3: From the substrate of step 1: AMP => Adenosine. AMP + H2O <=> Adenosine + Orthophosphate (R00183, EC 3.1.3.5). Catalysed by 5'-nucleotidase: BC1003_0364; 5'/3'-nucleotidase: BC1003_1547.
Step 4: Adenosine => Inosine. Adenosine + H2O <=> Inosine + Ammonia (R01560, EC 3.5.4.4). Catalysed by purine-nucleoside/S-methyl-5'-thioadenosine phosphorylase / adenosine deaminase: BC1003_1555.
Step 5: Inosine <=> Hypoxanthine. Inosine + Orthophosphate <=> Hypoxanthine + alpha-D-Ribose 1-phosphate (R01863, EC 2.4.2.1). Catalysed by purine-nucleoside/S-methyl-5'-thioadenosine phosphorylase / adenosine deaminase: BC1003_1555; purine/pyrimidine-nucleoside phosphorylase: BC1003_4500.
Step 6: Hypoxanthine => Xanthine. Hypoxanthine + NAD+ + H2O <=> Xanthine + NADH + H+ (R01768, EC 1.17.1.4). Catalysed by xanthine dehydrogenase YagR molybdenum-binding subunit: BC1003_3702, BC1003_4274; xanthine dehydrogenase YagS FAD-binding subunit: BC1003_3703, BC1003_4273; xanthine dehydrogenase small subunit: BC1003_0522, BC1003_2638; xanthine dehydrogenase large subunit: BC1003_0523, BC1003_2639; xanthine dehydrogenase YagT iron-sulfur-binding subunit: BC1003_3704, BC1003_4272.
Step 7: Xanthine => Urate. Xanthine + NAD+ + H2O <=> Urate + NADH + H+ (R02103, EC 1.17.1.4). Catalysed by xanthine dehydrogenase YagR molybdenum-binding subunit: BC1003_3702, BC1003_4274; xanthine dehydrogenase YagS FAD-binding subunit: BC1003_3703, BC1003_4273; xanthine dehydrogenase small subunit: BC1003_0522, BC1003_2638; xanthine dehydrogenase large subunit: BC1003_0523, BC1003_2639; xanthine dehydrogenase YagT iron-sulfur-binding subunit: BC1003_3704, BC1003_4272.

Reaction sequence 6:
Step 1: IMP => N6-(1,2-Dicarboxyethyl)-AMP. GTP + IMP + L-Aspartate <=> GDP + Orthophosphate + N6-(1,2-Dicarboxyethyl)-AMP (R01135, EC 6.3.4.4). Catalysed by adenylosuccinate synthase: BC1003_1215.
Step 2: N6-(1,2-Dicarboxyethyl)-AMP => AMP. N6-(1,2-Dicarboxyethyl)-AMP <=> Fumarate + AMP (R01083, EC 4.3.2.2). Catalysed by adenylosuccinate lyase: BC1003_2946.
Step 3: AMP <=> ADP. ATP + AMP <=> 2 ADP (R00127, EC 2.7.4.3). Catalysed by adenylate kinase: BC1003_2785.
Step 4: ADP <=> ATP. ATP + NDP <=> ADP + Nucleoside triphosphate (R00331, EC 2.7.4.6). Catalysed by nucleoside-diphosphate kinase: BC1003_1201.

Reaction sequence 7:
Step 1: GMP => Guanosine. GMP + H2O <=> Guanosine + Orthophosphate (R01227, EC 3.1.3.5). Catalysed by 5'-nucleotidase: BC1003_0364; 5'/3'-nucleotidase: BC1003_1547.
Step 2: Guanosine <=> Guanine. Guanosine + Orthophosphate <=> Guanine + alpha-D-Ribose 1-phosphate (R02147, EC 2.4.2.1). Catalysed by purine-nucleoside/S-methyl-5'-thioadenosine phosphorylase / adenosine deaminase: BC1003_1555; purine/pyrimidine-nucleoside phosphorylase: BC1003_4500.
Step 3: Guanine => Xanthine. Guanine + H2O <=> Xanthine + Ammonia (R01676, EC 3.5.4.3). Catalysed by guanine deaminase: BC1003_2642.
Step 4: Xanthine => Urate. Reaction R02103 (BC1003_3702, BC1003_4274, BC1003_3703, BC1003_4273, BC1003_0522, BC1003_2638, BC1003_0523, BC1003_2639, BC1003_3704, BC1003_4272), as in step 7 of reaction sequence 5.

Further reactions:
* AMP => Adenine. AMP + H2O <=> Adenine + D-Ribose 5-phosphate (R00182, EC 3.2.2.4). Catalysed by AMP nucleosidase: BC1003_4552.
* Adenine <=> AMP. AMP + Diphosphate <=> Adenine + 5-Phospho-alpha-D-ribose 1-diphosphate (R00190, EC 2.4.2.7). Catalysed by adenine phosphoribosyltransferase: BC1003_0329.
* Adenine => Hypoxanthine. Adenine + H2O <=> Hypoxanthine + Ammonia (R01244, EC 3.5.4.2). Catalysed by adenine deaminase: BC1003_2641.
* Hypoxanthine => IMP. IMP + Diphosphate <=> Hypoxanthine + 5-Phospho-alpha-D-ribose 1-diphosphate (R01132, EC 2.4.2.8). Catalysed by hypoxanthine phosphoribosyltransferase: BC1003_3027.
* dGTP => Deoxyguanosine. dGTP + H2O <=> Deoxyguanosine + Triphosphate (R01856, EC 3.1.5.1). Catalysed by dGTPase: BC1003_3194.
* dGMP => Deoxyguanosine. dGMP + H2O <=> Deoxyguanosine + Orthophosphate (R01968, EC 3.1.3.5). Catalysed by 5'-nucleotidase: BC1003_0364; 5'/3'-nucleotidase: BC1003_1547.
* Guanine => GMP. GMP + Diphosphate <=> Guanine + 5-Phospho-alpha-D-ribose 1-diphosphate (R01229, EC 2.4.2.8). Catalysed by hypoxanthine phosphoribosyltransferase: BC1003_3027.
* dGMP <=> dGDP. ATP + dGMP <=> ADP + dGDP (R02090, EC 2.7.4.8). Catalysed by guanylate kinase: BC1003_2678.
* Cytosine => Uracil. Cytosine + H2O <=> Uracil + Ammonia (R00974, EC 3.5.4.1). Catalysed by cytosine/creatinine deaminase: BC1003_1147.
* Uracil => UMP. UMP + Diphosphate <=> Uracil + 5-Phospho-alpha-D-ribose 1-diphosphate (R00966, EC 2.4.2.9). Catalysed by uracil phosphoribosyltransferase: BC1003_2362; pyrimidine operon attenuation protein / uracil phosphoribosyltransferase: BC1003_0741.
* UMP => Uridine. UMP + H2O <=> Uridine + Orthophosphate (R00963, EC 3.1.3.5). Catalysed by 5'-nucleotidase: BC1003_0364; 5'/3'-nucleotidase: BC1003_1547.
* Uridine <=> Uracil. Uridine + Orthophosphate <=> Uracil + alpha-D-Ribose 1-phosphate (R01876, EC 2.4.2.2). Catalysed by purine/pyrimidine-nucleoside phosphorylase: BC1003_4500.
* CMP => Cytidine. CMP + H2O <=> Cytidine + Orthophosphate (R00511, EC 3.1.3.5). Catalysed by 5'-nucleotidase: BC1003_0364; 5'/3'-nucleotidase: BC1003_1547.
* CMP <=> CDP. ATP + CMP <=> ADP + CDP (R00512, EC 2.7.4.25). Catalysed by CMP/dCMP kinase: BC1003_2601.
* Cytidine => Uridine. Cytidine + H2O <=> Uridine + Ammonia (R01878, EC 3.5.4.5). Catalysed by cytidine deaminase: BC1003_5196.
* Cytidine <=> Cytosine. Cytidine + Orthophosphate <=> Cytosine + alpha-D-Ribose 1-phosphate (R02296, EC 2.4.2.2). Catalysed by purine/pyrimidine-nucleoside phosphorylase: BC1003_4500.
* dUMP => dUDP. ATP + dUMP <=> ADP + dUDP (R02098, EC 2.7.4.9). Catalysed by dTMP kinase: BC1003_1653.
* dUMP => Deoxyuridine. dUMP + H2O <=> Deoxyuridine + Orthophosphate (R02102, EC 3.1.3.5). Catalysed by 5'-nucleotidase: BC1003_0364; 5'/3'-nucleotidase: BC1003_1547.
* dCMP => Deoxycytidine. dCMP + H2O <=> Deoxycytidine + Orthophosphate (R01664, EC 3.1.3.5). Catalysed by 5'-nucleotidase: BC1003_0364; 5'/3'-nucleotidase: BC1003_1547.
* dCMP <=> dCDP. ATP + dCMP <=> ADP + dCDP (R01665, EC 2.7.4.25). Catalysed by CMP/dCMP kinase: BC1003_2601.
* Deoxycytidine => Deoxyuridine. Deoxycytidine + H2O <=> Deoxyuridine + Ammonia (R02485, EC 3.5.4.5). Catalysed by cytidine deaminase: BC1003_5196.
* dCTP => dUTP. dCTP + H2O <=> dUTP + Ammonia (R02325, EC 3.5.4.13). Catalysed by dCTP deaminase: BC1003_0880.
* dTMP => Thymidine. dTMP + H2O <=> Thymidine + Orthophosphate (R01569, EC 3.1.3.5). Catalysed by 5'-nucleotidase: BC1003_0364; 5'/3'-nucleotidase: BC1003_1547.
* Thymidine <=> Thymine. Thymidine + Orthophosphate <=> Thymine + 2-Deoxy-D-ribose 1-phosphate (R01570, EC 2.4.2.2). Catalysed by purine/pyrimidine-nucleoside phosphorylase: BC1003_4500.
* dTTP => dTMP. dTTP + H2O <=> dTMP + Diphosphate (R11323, EC 3.6.1.-). Catalysed by nucleoside triphosphate pyrophosphatase: BC1003_2369.
* Inosine => Hypoxanthine. Inosine + H2O <=> Hypoxanthine + D-Ribose (R01770, EC 3.2.2.1). Catalysed by purine nucleosidase: BC1003_5748.
* Adenosine <=> AMP. ATP + Adenosine <=> ADP + AMP (R00185, EC 2.7.1.20). Catalysed by adenosine kinase: BC1003_3017.
* Adenosine => Adenine. Adenosine + H2O <=> Adenine + D-Ribose (R01245, EC 3.2.2.1). Catalysed by purine nucleosidase: BC1003_5748.
* Adenosine <=> Adenine. Adenosine + Orthophosphate <=> Adenine + alpha-D-Ribose 1-phosphate (R01561, EC 2.4.2.1). Catalysed by purine-nucleoside/S-methyl-5'-thioadenosine phosphorylase / adenosine deaminase: BC1003_1555; purine/pyrimidine-nucleoside phosphorylase: BC1003_4500.
* Xanthine => Xanthosine 5'-phosphate. Xanthosine 5'-phosphate + Diphosphate <=> Xanthine + 5-Phospho-alpha-D-ribose 1-diphosphate (R02142, EC 2.4.2.8). Catalysed by hypoxanthine phosphoribosyltransferase: BC1003_3027.
* Xanthosine 5'-phosphate => Xanthosine. Xanthosine 5'-phosphate + H2O <=> Xanthosine + Orthophosphate (R02719, EC 3.1.3.5). Catalysed by 5'-nucleotidase: BC1003_0364; 5'/3'-nucleotidase: BC1003_1547.
* Xanthosine => Xanthine. Xanthosine + H2O <=> Xanthine + D-Ribose (R02143, EC 3.2.2.1). Catalysed by purine nucleosidase: BC1003_5748.
* Xanthosine <=> Xanthine. Xanthosine + Orthophosphate <=> Xanthine + alpha-D-Ribose 1-phosphate (R02297, EC 2.4.2.1). Catalysed by purine/pyrimidine-nucleoside phosphorylase: BC1003_4500.
* UTP => UMP. UTP + H2O <=> UMP + Diphosphate (R00662, EC 3.6.1.-). Catalysed by nucleoside triphosphate pyrophosphatase: BC1003_2369; UTP pyrophosphatase: BC1003_1121.
* CTP => CMP. CTP + H2O <=> CMP + Diphosphate (R00515, EC 3.6.1.-). Catalysed by nucleoside triphosphate pyrophosphatase: BC1003_2369.
* Guanosine => Guanine. Guanosine + H2O <=> Guanine + D-Ribose (R01677, EC 3.2.2.1). Catalysed by purine nucleosidase: BC1003_5748.
* XTP => Xanthosine 5'-phosphate. XTP + H2O <=> Xanthosine 5'-phosphate + Diphosphate (R02720, EC 3.6.1.66). Catalysed by XTP/dITP diphosphohydrolase: BC1003_2681.
* dIDP <=> dITP. ATP + dIDP <=> ADP + dITP (R03530, EC 2.7.4.6). Catalysed by nucleoside-diphosphate kinase: BC1003_1201.
* dITP => 2'-Deoxyinosine 5'-phosphate. dITP + H2O <=> 2'-Deoxyinosine 5'-phosphate + Diphosphate (R03531, EC 3.6.1.66). Catalysed by XTP/dITP diphosphohydrolase: BC1003_2681.
* 2'-Deoxyinosine 5'-phosphate => Deoxyinosine. 2'-Deoxyinosine 5'-phosphate + H2O <=> Deoxyinosine + Orthophosphate (R12958, EC 3.1.3.5). Catalysed by 5'-nucleotidase: BC1003_0364; 5'/3'-nucleotidase: BC1003_1547.
* IDP <=> ITP. ATP + IDP <=> ADP + ITP (R00722, EC 2.7.4.6). Catalysed by nucleoside-diphosphate kinase: BC1003_1201.
* dAMP <=> dADP. ATP + dAMP <=> ADP + dADP (R01547, EC 2.7.4.3). Catalysed by adenylate kinase: BC1003_2785.
* dAMP => Deoxyadenosine. dAMP + H2O <=> Deoxyadenosine + Orthophosphate (R02088, EC 3.1.3.5). Catalysed by 5'-nucleotidase: BC1003_0364; 5'/3'-nucleotidase: BC1003_1547.

Name of this pathway: Nucleotide metabolism - Burkholderia sp. CCGE1003
KEGG pathway bgf01232
Class: Pathway map

Modules complete in this genome:
* Adenine ribonucleotide biosynthesis, IMP => ADP,ATP (M00049)
* Guanine ribonucleotide biosynthesis, IMP => GDP,GTP (M00050)
* Pyrimidine ribonucleotide biosynthesis, UMP => UDP/UTP,CDP/CTP (M00052)
* Deoxyribonucleotide biosynthesis, ADP/GDP/CDP/UDP => dATP/dGTP/dCTP/dUTP (M00053)
* Pyrimidine deoxyribonucleotide biosynthesis, UDP => dTTP (M00938)
* Guanine ribonucleotide degradation, GMP => Urate (M00959)
* Adenine ribonucleotide degradation, AMP => Urate (M00958)
